One subsystem of unknown_taxon_SEED_model (freiburgermsu/CommScores), a genome-scale metabolic model of an organism or community that the file does not name: 74 reactions and 84 genes.
The model file names no subsystems; reactions are grouped by the subsystem or pathway that their identifiers have in BiGG, VMH, KEGG or MetaCyc, so a group may be only a fragment of its pathway.

1. ATP:CMP phosphotransferase, EC 2.7.4.14, 2.7.4.25
   ATP + CMP + H+ <-> ADP + CDP  (cytosol)
   Genes: PAg3_S12_assembly.RAST.CDS.2061 or PAg3_S12_assembly.RAST.CDS.2061_mRNA

2. CDP phosphohydrolase, EC 3.6.1.5, 3.6.1.6
   H2O + CDP -> Phosphate + CMP + 2 H+  (cytosol)
   Genes: PAg3_S12_assembly.RAST.CDS.4187 or PAg3_S12_assembly.RAST.CDS.4187_mRNA

3. 2'-Deoxycytidine diphosphate:oxidized-thioredoxin 2'-oxidoreductase, EC 1.17.4.1
   CDP + trdrd -> H2O + dCDP + trdox  (cytosol)
   Genes: ((PAg3_S12_assembly.RAST.CDS.2436 or PAg3_S12_assembly.RAST.CDS.2436_mRNA) and (PAg3_S12_assembly.RAST.CDS.2435 or PAg3_S12_assembly.RAST.CDS.2435_mRNA)) or ((PAg3_S12_assembly.RAST.CDS.3977 or PAg3_S12_assembly.RAST.CDS.3977_mRNA) and (PAg3_S12_assembly.RAST.CDS.3978 or PAg3_S12_assembly.RAST.CDS.3978_mRNA)) or (PAg3_S12_assembly.RAST.CDS.3976 or PAg3_S12_assembly.RAST.CDS.3976_mRNA)

4. ATP dCDP phosphotransferase, EC 2.7.4.6
   ATP + dCDP <-> ADP + dCTP  (cytosol)
   Genes: PAg3_S12_assembly.RAST.CDS.3875 or PAg3_S12_assembly.RAST.CDS.3875_mRNA

5. dCTP:cytidine 5'-phosphotransferase, EC 2.7.1.48
   dCTP + Cytidine <-> CMP + H+ + dCDP  (cytosol)
   Genes: PAg3_S12_assembly.RAST.CDS.2532 or PAg3_S12_assembly.RAST.CDS.2532_mRNA

6. ATP dCMP phosphotransferase, EC 2.7.4.14, 2.7.4.25
   ATP + H+ + dCMP <-> ADP + dCDP  (cytosol)
   Genes: PAg3_S12_assembly.RAST.CDS.2061 or PAg3_S12_assembly.RAST.CDS.2061_mRNA

7. dCTP:uridine 5'-phosphotransferase, EC 2.7.1.48
   Uridine + dCTP <-> H+ + UMP + dCDP  (cytosol)
   Genes: PAg3_S12_assembly.RAST.CDS.2532 or PAg3_S12_assembly.RAST.CDS.2532_mRNA

8. dATP:uridine 5'-phosphotransferase, EC 2.7.1.48
   dATP + Uridine <-> H+ + UMP + dADP  (cytosol)
   Genes: PAg3_S12_assembly.RAST.CDS.2532 or PAg3_S12_assembly.RAST.CDS.2532_mRNA

9. Uridine 5'-monophosphate phosphohydrolase, EC 3.1.3.5
   H2O + UMP -> Phosphate + Uridine  (cytosol)
   Genes: PAg3_S12_assembly.RAST.CDS.3110 or PAg3_S12_assembly.RAST.CDS.4390 or (PAg3_S12_assembly.RAST.CDS.3851 or PAg3_S12_assembly.RAST.CDS.3851_mRNA or PAg3_S12_assembly.RAST.CDS.4390)

10. dTTP:uridine 5'-phosphotransferase, EC 2.7.1.48
   Uridine + TTP -> H+ + UMP + dTDP  (cytosol)
   Genes: PAg3_S12_assembly.RAST.CDS.2532 or PAg3_S12_assembly.RAST.CDS.2532_mRNA

11. dGTP:uridine 5'-phosphotransferase, EC 2.7.1.48
   dGTP + Uridine <-> H+ + UMP + dGDP  (cytosol)
   Genes: PAg3_S12_assembly.RAST.CDS.2532 or PAg3_S12_assembly.RAST.CDS.2532_mRNA

12. ATP UMP phosphotransferase, EC 2.7.4.14, 2.7.4.22, 2.7.4.4
   ATP + H+ + UMP <-> ADP + UDP  (cytosol)
   Genes: PAg3_S12_assembly.RAST.CDS.1352

13. dUTP:uridine 5'-phosphotransferase, EC 2.7.1.48
   Uridine + dUTP <-> H+ + UMP + dUDP  (cytosol)
   Genes: PAg3_S12_assembly.RAST.CDS.2532 or PAg3_S12_assembly.RAST.CDS.2532_mRNA

14. ITP:uridine 5'-phosphotransferase, EC 2.7.1.48
   ITP + Uridine <-> H+ + IDP + UMP  (cytosol)
   Genes: PAg3_S12_assembly.RAST.CDS.2532 or PAg3_S12_assembly.RAST.CDS.2532_mRNA

15. ITP:cytidine 5'-phosphotransferase, EC 2.7.1.48
   ITP + Cytidine <-> CMP + H+ + IDP  (cytosol)
   Genes: PAg3_S12_assembly.RAST.CDS.2532 or PAg3_S12_assembly.RAST.CDS.2532_mRNA

16. dUTP:cytidine 5'-phosphotransferase, EC 2.7.1.48
   dUTP + Cytidine <-> CMP + H+ + dUDP  (cytosol)
   Genes: PAg3_S12_assembly.RAST.CDS.2532 or PAg3_S12_assembly.RAST.CDS.2532_mRNA

17. ATP dUDP phosphotransferase, EC 2.7.4.6
   ATP + dUDP <-> ADP + dUTP  (cytosol)
   Genes: PAg3_S12_assembly.RAST.CDS.3875 or PAg3_S12_assembly.RAST.CDS.3875_mRNA

18. dUTP nucleotidohydrolase, EC 3.6.1.19, 3.6.1.23
   H2O + dUTP -> PPi + 2 H+ + dUMP  (cytosol)
   Genes: PAg3_S12_assembly.RAST.CDS.4166 or PAg3_S12_assembly.RAST.CDS.4166_mRNA or PAg3_S12_assembly.RAST.CDS.4241 or PAg3_S12_assembly.RAST.CDS.4241_mRNA

19. ATP dUMP phosphotransferase, EC 2.7.4.4, 2.7.4.9
   ATP + H+ + dUMP <-> ADP + dUDP  (cytosol)
   Genes: PAg3_S12_assembly.RAST.CDS.2222 or PAg3_S12_assembly.RAST.CDS.2222_mRNA

20. 2 Deoxyuridine 5 monophosphate phosphohydrolase, EC 3.1.3.5
   H2O + dUMP -> Phosphate + Deoxyuridine  (cytosol)
   Genes: PAg3_S12_assembly.RAST.CDS.3110 or PAg3_S12_assembly.RAST.CDS.4390 or (PAg3_S12_assembly.RAST.CDS.3851 or PAg3_S12_assembly.RAST.CDS.3851_mRNA or PAg3_S12_assembly.RAST.CDS.4390)

21. ATP:deoxyuridine 5'-phosphotransferase, EC 2.7.1.21
   ATP + Deoxyuridine -> ADP + H+ + dUMP  (cytosol)
   Genes: PAg3_S12_assembly.RAST.CDS.314 or PAg3_S12_assembly.RAST.CDS.314_mRNA

22. 5,10-Methylenetetrahydrofolate:dUMP C-methyltransferase, EC 2.1.1.45
   5-10-Methylenetetrahydrofolate + dUMP -> dTMP + Dihydrofolate  (cytosol)
   Genes: PAg3_S12_assembly.RAST.CDS.2641 or PAg3_S12_assembly.RAST.CDS.2641_mRNA

23. Thymidylate 5'-phosphohydrolase, EC 3.1.3.35, 3.1.3.5
   H2O + dTMP -> Phosphate + Thymidine  (cytosol)
   Genes: PAg3_S12_assembly.RAST.CDS.3110 or PAg3_S12_assembly.RAST.CDS.4390 or (PAg3_S12_assembly.RAST.CDS.3851 or PAg3_S12_assembly.RAST.CDS.3851_mRNA or PAg3_S12_assembly.RAST.CDS.4390)

24. thymidine phosphate deoxy alpha D ribosyltransferase, EC 2.4.2.2, 2.4.2.4
   Phosphate + Thymidine <-> Thymine + deoxyribose-1-phosphate  (cytosol)
   Genes: PAg3_S12_assembly.RAST.CDS.2752 or PAg3_S12_assembly.RAST.CDS.2752_mRNA

25. deoxyuridine:orthophosphate 2-deoxy-D-ribosyltransferase, EC 2.4.2.1, 2.4.2.23, 2.4.2.3
   Phosphate + Deoxyuridine <-> Uracil + deoxyribose-1-phosphate  (cytosol)
   Genes: PAg3_S12_assembly.RAST.CDS.2750 or PAg3_S12_assembly.RAST.CDS.2750_mRNA

26. UMP diphosphate phospho alpha D ribosyltransferase, EC 2.4.2.9
   Uracil + PRPP -> PPi + H+ + UMP  (cytosol)
   Genes: PAg3_S12_assembly.RAST.CDS.3844 or PAg3_S12_assembly.RAST.CDS.3844_mRNA

27. Uridine phosphate alpha D ribosyltransferase, EC 2.4.2.2, 2.4.2.3
   Phosphate + Uridine <-> Uracil + Ribose 1-phosphate  (cytosol)
   Genes: PAg3_S12_assembly.RAST.CDS.3592 or PAg3_S12_assembly.RAST.CDS.3592_mRNA

28. uracil FMNH2 oxygen oxidoreductase uracil hydroxylating ring opening, EC 1.14.99.46
   O2 + Uracil + FMNH2 -> FMN + (2Z)-3-(carbamoylamino)prop-2-eneperoxoic acid  (cytosol)
   Genes: PAg3_S12_assembly.RAST.CDS.2129 or PAg3_S12_assembly.RAST.CDS.2129_mRNA

29. (Z)-3-ureidoacrylate-peracid amidohydrolase, EC 3.5.1.-, 3.5.1.110
   H2O + (2Z)-3-(carbamoylamino)prop-2-eneperoxoic acid <-> H+ + Carbamate + (2Z)-3-aminoprop-2-eneperoxoic acid  (cytosol)
   Genes: PAg3_S12_assembly.RAST.CDS.2128 or PAg3_S12_assembly.RAST.CDS.2128_mRNA

30. ATP:thymidine 5'-phosphotransferase, EC 2.7.1.21
   ATP + Thymidine -> ADP + H+ + dTMP  (cytosol)
   Genes: PAg3_S12_assembly.RAST.CDS.314 or PAg3_S12_assembly.RAST.CDS.314_mRNA

31. ATP:dTMP phosphotransferase, EC 2.7.4.12, 2.7.4.13, 2.7.4.9
   ATP + H+ + dTMP <-> ADP + dTDP  (cytosol)
   Genes: PAg3_S12_assembly.RAST.CDS.2222 or PAg3_S12_assembly.RAST.CDS.2222_mRNA

32. ATP dTDP phosphotransferase, EC 2.7.4.6
   ATP + dTDP <-> ADP + TTP  (cytosol)
   Genes: PAg3_S12_assembly.RAST.CDS.3875 or PAg3_S12_assembly.RAST.CDS.3875_mRNA

33. dTTP:cytidine 5'-phosphotransferase, EC 2.7.1.48
   TTP + Cytidine -> CMP + H+ + dTDP  (cytosol)
   Genes: PAg3_S12_assembly.RAST.CDS.2532 or PAg3_S12_assembly.RAST.CDS.2532_mRNA

34. dGTP:cytidine 5'-phosphotransferase, EC 2.7.1.48
   dGTP + Cytidine <-> CMP + H+ + dGDP  (cytosol)
   Genes: PAg3_S12_assembly.RAST.CDS.2532 or PAg3_S12_assembly.RAST.CDS.2532_mRNA

35. UTP:uridine 5'-phosphotransferase, EC 2.7.1.48
   UTP + Uridine -> UDP + H+ + UMP  (cytosol)
   Genes: PAg3_S12_assembly.RAST.CDS.2532 or PAg3_S12_assembly.RAST.CDS.2532_mRNA

36. GTP:uridine 5'-phosphotransferase, EC 2.7.1.48
   GTP + Uridine -> GDP + H+ + UMP  (cytosol)
   Genes: PAg3_S12_assembly.RAST.CDS.2532 or PAg3_S12_assembly.RAST.CDS.2532_mRNA

37. ATP:uridine 5'-phosphotransferase, EC 2.7.1.48
   ATP + Uridine -> ADP + H+ + UMP  (cytosol)
   Genes: PAg3_S12_assembly.RAST.CDS.2532 or PAg3_S12_assembly.RAST.CDS.2532_mRNA

38. dATP:cytidine 5'-phosphotransferase, EC 2.7.1.48
   dATP + Cytidine <-> CMP + H+ + dADP  (cytosol)
   Genes: PAg3_S12_assembly.RAST.CDS.2532 or PAg3_S12_assembly.RAST.CDS.2532_mRNA

39. dCTP aminohydrolase, EC 3.5.4.13
   H2O + H+ + dCTP -> NH3 + dUTP  (cytosol)
   Genes: PAg3_S12_assembly.RAST.CDS.2533 or PAg3_S12_assembly.RAST.CDS.2533_mRNA

40. ATP CDP phosphotransferase, EC 2.7.4.6
   ATP + CDP <-> ADP + CTP  (cytosol)
   Genes: PAg3_S12_assembly.RAST.CDS.3875 or PAg3_S12_assembly.RAST.CDS.3875_mRNA

41. 2 Deoxyuridine 5 triphosphate oxydized thioredoxin 2 oxidoreductase, EC 1.17.4.2
   CTP + trdrd -> H2O + dCTP + trdox  (cytosol)
   Genes: PAg3_S12_assembly.RAST.CDS.1053 or PAg3_S12_assembly.RAST.CDS.1053_mRNA

42. CTP aminohydrolase, EC 3.5.4.13
   H2O + CTP + H+ -> NH3 + UTP  (cytosol)
   Genes: PAg3_S12_assembly.RAST.CDS.2533 or PAg3_S12_assembly.RAST.CDS.2533_mRNA

43. Uridine triphosphate pyrophosphohydrolase, EC 3.6.1.19, 3.6.1.8
   H2O + UTP -> PPi + 2 H+ + UMP  (cytosol)
   Genes: PAg3_S12_assembly.RAST.CDS.4370 or PAg3_S12_assembly.RAST.CDS.4370_mRNA

44. UTP L glutamine amido ligase ADP forming, EC 6.3.4.2
   H2O + ATP + L-Glutamine + UTP -> ADP + Phosphate + L-Glutamate + CTP + 2 H+  (cytosol)
   Genes: PAg3_S12_assembly.RAST.CDS.4372 or PAg3_S12_assembly.RAST.CDS.4372_mRNA

45. CTP diphosphohydrolase diphosphate forming, EC 3.6.1.-, 3.6.1.65, 3.6.1.8
   H2O + CTP -> PPi + CMP + 2 H+  (cytosol)
   Genes: PAg3_S12_assembly.RAST.CDS.4370 or PAg3_S12_assembly.RAST.CDS.4370_mRNA

46. 2 Deoxyuridine 5 triphosphate oxydized thioredoxin 2 oxidoreductase, EC 1.17.4.2
   UTP + trdrd -> H2O + dUTP + trdox  (cytosol)
   Genes: PAg3_S12_assembly.RAST.CDS.1053 or PAg3_S12_assembly.RAST.CDS.1053_mRNA

47. UTP:ammonia ligase(ADP-forming), EC 6.3.4.2
   ATP + NH3 + UTP -> ADP + Phosphate + CTP + 2 H+  (cytosol)
   Genes: PAg3_S12_assembly.RAST.CDS.4372 or PAg3_S12_assembly.RAST.CDS.4372_mRNA

48. UTP:cytidine 5'-phosphotransferase, EC 2.7.1.48
   UTP + Cytidine -> UDP + CMP + H+  (cytosol)
   Genes: PAg3_S12_assembly.RAST.CDS.2532 or PAg3_S12_assembly.RAST.CDS.2532_mRNA

49. ATP UDP phosphotransferase, EC 2.7.4.6
   ATP + UDP <-> ADP + UTP  (cytosol)
   Genes: PAg3_S12_assembly.RAST.CDS.3875 or PAg3_S12_assembly.RAST.CDS.3875_mRNA

50. ATP 2 deoxy 5 hydroxymethylcytidine 5 diphosphate phosphotransferase, EC 2.7.4.6
   ATP + 2'-Deoxy-5-hydroxymethylcytidine-5'-diphosphate -> ADP + 2'-Deoxy-5-hydroxymethylcytidine-5'-triphosphate  (cytosol)
   Genes: PAg3_S12_assembly.RAST.CDS.3875 or PAg3_S12_assembly.RAST.CDS.3875_mRNA

51. 2'-Deoxycytidine 5'-monophosphate phosphohydrolase, EC 3.1.3.-, 3.1.3.5
   H2O + dCMP -> Phosphate + Deoxycytidine  (cytosol)
   Genes: PAg3_S12_assembly.RAST.CDS.3110 or PAg3_S12_assembly.RAST.CDS.4390 or (PAg3_S12_assembly.RAST.CDS.3851 or PAg3_S12_assembly.RAST.CDS.3851_mRNA or PAg3_S12_assembly.RAST.CDS.4390)

52. Deoxycytidine aminohydrolase, EC 3.5.4.14, 3.5.4.5
   H2O + H+ + Deoxycytidine -> NH3 + Deoxyuridine  (cytosol)
   Genes: PAg3_S12_assembly.RAST.CDS.2502 or PAg3_S12_assembly.RAST.CDS.2502_mRNA

53. UDP glucose glucophosphohydrolase, EC 3.6.1.45, 3.6.1.8, 3.6.1.9
   H2O + UDP-glucose -> 2 H+ + Glucose-1-phosphate + UMP  (cytosol)
   Genes: PAg3_S12_assembly.RAST.CDS.3110

54. Orotidine 5 phosphate diphosphate phospho alpha D ribosyl transferase, EC 2.4.2.10
   PRPP + Orotate -> PPi + H+ + Orotidylic acid  (cytosol)
   Genes: PAg3_S12_assembly.RAST.CDS.4164 or PAg3_S12_assembly.RAST.CDS.4164_mRNA

55. orotidine 5 phosphate carboxy lyase UMP forming, EC 4.1.1.23
   H+ + Orotidylic acid -> CO2 + UMP  (cytosol)
   Genes: PAg3_S12_assembly.RAST.CDS.360 or PAg3_S12_assembly.RAST.CDS.360_mRNA

56. (S)-Dihydroorotate amidohydrolase, EC 3.5.2.3
   H2O + S-Dihydroorotate <-> H+ + N-Carbamoyl-L-aspartate  (cytosol)
   Genes: PAg3_S12_assembly.RAST.CDS.2186 or PAg3_S12_assembly.RAST.CDS.2186_mRNA

57. 2',3'-Cyclic CMP 3'-nucleotidohydrolase, EC 3.1.4.16
   H2O + 2',3'-Cyclic CMP -> H+ + 3'-CMP  (cytosol)
   Genes: PAg3_S12_assembly.RAST.CDS.2932

58. Cytidine-5'-monophosphate phosphohydrolase, EC 3.1.3.5, 3.1.3.91
   H2O + CMP -> Phosphate + Cytidine  (cytosol)
   Genes: PAg3_S12_assembly.RAST.CDS.3110 or PAg3_S12_assembly.RAST.CDS.4390 or (PAg3_S12_assembly.RAST.CDS.3851 or PAg3_S12_assembly.RAST.CDS.3851_mRNA or PAg3_S12_assembly.RAST.CDS.4390)

59. GTP:cytidine 5'-phosphotransferase, EC 2.7.1.-, 2.7.1.48
   GTP + Cytidine -> GDP + CMP + H+  (cytosol)
   Genes: PAg3_S12_assembly.RAST.CDS.2532 or PAg3_S12_assembly.RAST.CDS.2532_mRNA

60. ATP:cytidine 5'-phosphotransferase, EC 2.7.1.-, 2.7.1.213, 2.7.1.48
   ATP + Cytidine -> ADP + CMP + H+  (cytosol)
   Genes: PAg3_S12_assembly.RAST.CDS.2532 or PAg3_S12_assembly.RAST.CDS.2532_mRNA

61. Cytidine aminohydrolase, EC 3.5.4.5
   H2O + H+ + Cytidine -> NH3 + Uridine  (cytosol)
   Genes: PAg3_S12_assembly.RAST.CDS.2502 or PAg3_S12_assembly.RAST.CDS.2502_mRNA

62. 2',3'-Cyclic UMP 3'-nucleotidohydrolase, EC 3.1.4.16
   H2O + 2',3'-Cyclic UMP -> H+ + 3'-UMP  (cytosol)
   Genes: PAg3_S12_assembly.RAST.CDS.2932

63. 5-Methylcytosine aminohydrolase, EC 3.5.4.1
   H2O + H+ + 5-Methylcytosine -> NH3 + Thymine  (cytosol)
   Genes: PAg3_S12_assembly.RAST.CDS.3494 or PAg3_S12_assembly.RAST.CDS.3494_mRNA

64. UDP phosphohydrolase, EC 3.6.1.5, 3.6.1.6
   H2O + UDP -> Phosphate + 2 H+ + UMP  (cytosol)
   Genes: PAg3_S12_assembly.RAST.CDS.4187 or PAg3_S12_assembly.RAST.CDS.4187_mRNA

65. hydrogen carbonate L glutamine amido ligase ADP forming carbamate phosphorylating, EC 6.3.5.5
   H2O + 2 ATP + L-Glutamine + H2CO3 -> 2 ADP + Phosphate + L-Glutamate + 2 H+ + Carbamoylphosphate  (cytosol)
   Genes: (PAg3_S12_assembly.RAST.CDS.1227 or PAg3_S12_assembly.RAST.CDS.1227_mRNA) and (PAg3_S12_assembly.RAST.CDS.1226 or PAg3_S12_assembly.RAST.CDS.1226_mRNA)

66. Carbamoyl-phosphate:L-aspartate carbamoyltransferase, EC 2.1.3.2
   L-Aspartate + Carbamoylphosphate -> Phosphate + H+ + N-Carbamoyl-L-aspartate  (cytosol)
   Genes: (PAg3_S12_assembly.RAST.CDS.1067 or PAg3_S12_assembly.RAST.CDS.1067_mRNA) or (PAg3_S12_assembly.RAST.CDS.1066 or PAg3_S12_assembly.RAST.CDS.1066_mRNA)

67. Cytidine 5 monophosphate phosphoribohydrolase, EC 3.2.2.10
   H2O + CMP <-> ribose-5-phosphate + Cytosine  (cytosol)
   Genes: PAg3_S12_assembly.RAST.CDS.4354 or PAg3_S12_assembly.RAST.CDS.4354_mRNA

68. Cytosine aminohydrolase, EC 3.5.4.1
   H2O + H+ + Cytosine -> NH3 + Uracil  (cytosol)
   Genes: PAg3_S12_assembly.RAST.CDS.3494 or PAg3_S12_assembly.RAST.CDS.3494_mRNA

69. 2 Deoxyuridine 5 diphosphate oxidized thioredoxin 2 oxidoreductase, EC 1.17.4.1
   UDP + trdrd -> H2O + dUDP + trdox  (cytosol)
   Genes: ((PAg3_S12_assembly.RAST.CDS.2436 or PAg3_S12_assembly.RAST.CDS.2436_mRNA) and (PAg3_S12_assembly.RAST.CDS.2435 or PAg3_S12_assembly.RAST.CDS.2435_mRNA)) or ((PAg3_S12_assembly.RAST.CDS.3977 or PAg3_S12_assembly.RAST.CDS.3977_mRNA) and (PAg3_S12_assembly.RAST.CDS.3978 or PAg3_S12_assembly.RAST.CDS.3978_mRNA)) or (PAg3_S12_assembly.RAST.CDS.3976 or PAg3_S12_assembly.RAST.CDS.3976_mRNA)

70. NADPH oxidized thioredoxin oxidoreductase, EC 1.6.4.5, 1.8.1.9
   NADP + trdrd -> NADPH + H+ + trdox  (cytosol)
   Genes: PAg3_S12_assembly.RAST.CDS.1739 or PAg3_S12_assembly.RAST.CDS.1739_mRNA or PAg3_S12_assembly.RAST.CDS.2048 or PAg3_S12_assembly.RAST.CDS.2048_mRNA

71. Ureidoacrylate amidohydrolase, EC 3.5.1.110
   H2O + (2Z)-3-(carbamoylamino)prop-2-enoate -> H+ + Carbamate + (2Z)-3-aminoprop-2-enoate  (cytosol)
   Genes: PAg3_S12_assembly.RAST.CDS.2128 or PAg3_S12_assembly.RAST.CDS.2128_mRNA

72. R09983, EC 3.5.1.-
   H2O + H+ + (2Z)-3-aminoprop-2-enoate <-> NH3 + 3-Oxopropanoate  (cytosol)
   Genes: PAg3_S12_assembly.RAST.CDS.2126 or PAg3_S12_assembly.RAST.CDS.2126_mRNA

73. 3 hydroxypropionate NADP plus oxidoreductase, EC 1.1.1.-, 1.1.1.298
   NADP + Hydracrylic acid <-> NADPH + H+ + 3-Oxopropanoate  (cytosol)
   Genes: PAg3_S12_assembly.RAST.CDS.479 and (PAg3_S12_assembly.RAST.CDS.3697 or PAg3_S12_assembly.RAST.CDS.3697_mRNA)

74. R09982
   (2Z)-3-aminoprop-2-enoate -> (2Z)-3-aminoprop-2-eneperoxoic acid  (cytosol)
   Genes: PAg3_S12_assembly.RAST.CDS.2127

Genes: PAg3_S12_assembly.RAST.CDS.2061, PAg3_S12_assembly.RAST.CDS.2061_mRNA, PAg3_S12_assembly.RAST.CDS.3875, PAg3_S12_assembly.RAST.CDS.3875_mRNA, PAg3_S12_assembly.RAST.CDS.2532, PAg3_S12_assembly.RAST.CDS.2532_mRNA, PAg3_S12_assembly.RAST.CDS.3110, PAg3_S12_assembly.RAST.CDS.4390, PAg3_S12_assembly.RAST.CDS.3851, PAg3_S12_assembly.RAST.CDS.3851_mRNA, PAg3_S12_assembly.RAST.CDS.1053, PAg3_S12_assembly.RAST.CDS.1053_mRNA, PAg3_S12_assembly.RAST.CDS.360, PAg3_S12_assembly.RAST.CDS.360_mRNA, PAg3_S12_assembly.RAST.CDS.3494, PAg3_S12_assembly.RAST.CDS.3494_mRNA, PAg3_S12_assembly.RAST.CDS.4164, PAg3_S12_assembly.RAST.CDS.4164_mRNA, PAg3_S12_assembly.RAST.CDS.2186, PAg3_S12_assembly.RAST.CDS.2186_mRNA, PAg3_S12_assembly.RAST.CDS.2932, PAg3_S12_assembly.RAST.CDS.4370, PAg3_S12_assembly.RAST.CDS.4370_mRNA, PAg3_S12_assembly.RAST.CDS.2752, PAg3_S12_assembly.RAST.CDS.2752_mRNA, PAg3_S12_assembly.RAST.CDS.314, PAg3_S12_assembly.RAST.CDS.314_mRNA, PAg3_S12_assembly.RAST.CDS.4187, PAg3_S12_assembly.RAST.CDS.4187_mRNA, PAg3_S12_assembly.RAST.CDS.3844, PAg3_S12_assembly.RAST.CDS.3844_mRNA, PAg3_S12_assembly.RAST.CDS.4372, PAg3_S12_assembly.RAST.CDS.4372_mRNA, PAg3_S12_assembly.RAST.CDS.1067, PAg3_S12_assembly.RAST.CDS.1067_mRNA, PAg3_S12_assembly.RAST.CDS.1066, PAg3_S12_assembly.RAST.CDS.1066_mRNA, PAg3_S12_assembly.RAST.CDS.2533, PAg3_S12_assembly.RAST.CDS.2533_mRNA, PAg3_S12_assembly.RAST.CDS.1227, PAg3_S12_assembly.RAST.CDS.1227_mRNA, PAg3_S12_assembly.RAST.CDS.1226, PAg3_S12_assembly.RAST.CDS.1226_mRNA, PAg3_S12_assembly.RAST.CDS.3592, PAg3_S12_assembly.RAST.CDS.3592_mRNA, PAg3_S12_assembly.RAST.CDS.2222, PAg3_S12_assembly.RAST.CDS.2222_mRNA, PAg3_S12_assembly.RAST.CDS.2502, PAg3_S12_assembly.RAST.CDS.2502_mRNA, PAg3_S12_assembly.RAST.CDS.4354, PAg3_S12_assembly.RAST.CDS.4354_mRNA, PAg3_S12_assembly.RAST.CDS.2436, PAg3_S12_assembly.RAST.CDS.2436_mRNA, PAg3_S12_assembly.RAST.CDS.2435, PAg3_S12_assembly.RAST.CDS.2435_mRNA, PAg3_S12_assembly.RAST.CDS.3977, PAg3_S12_assembly.RAST.CDS.3977_mRNA, PAg3_S12_assembly.RAST.CDS.3978, PAg3_S12_assembly.RAST.CDS.3978_mRNA, PAg3_S12_assembly.RAST.CDS.3976, PAg3_S12_assembly.RAST.CDS.3976_mRNA, PAg3_S12_assembly.RAST.CDS.1352, PAg3_S12_assembly.RAST.CDS.2750, PAg3_S12_assembly.RAST.CDS.2750_mRNA, PAg3_S12_assembly.RAST.CDS.4166, PAg3_S12_assembly.RAST.CDS.4166_mRNA, PAg3_S12_assembly.RAST.CDS.4241, PAg3_S12_assembly.RAST.CDS.4241_mRNA, PAg3_S12_assembly.RAST.CDS.1739, PAg3_S12_assembly.RAST.CDS.1739_mRNA, PAg3_S12_assembly.RAST.CDS.2048, PAg3_S12_assembly.RAST.CDS.2048_mRNA, PAg3_S12_assembly.RAST.CDS.2641, PAg3_S12_assembly.RAST.CDS.2641_mRNA, PAg3_S12_assembly.RAST.CDS.2128, PAg3_S12_assembly.RAST.CDS.2128_mRNA, PAg3_S12_assembly.RAST.CDS.2129, PAg3_S12_assembly.RAST.CDS.2129_mRNA, PAg3_S12_assembly.RAST.CDS.2126, PAg3_S12_assembly.RAST.CDS.2126_mRNA, PAg3_S12_assembly.RAST.CDS.479, PAg3_S12_assembly.RAST.CDS.3697, PAg3_S12_assembly.RAST.CDS.3697_mRNA, PAg3_S12_assembly.RAST.CDS.2127

Subsystem: Pyrimidine metabolism